One subsystem of Polaromonas sp. JS666 (ModelSEED/ProjectNotebooks), a genome-scale metabolic model of Polaromonas sp. JS666: 15 reactions and 26 genes.
The model file names no subsystems; reactions are grouped by the subsystem or pathway that their identifiers have in BiGG, VMH, KEGG or MetaCyc, so a group may be only a fragment of its pathway.

1. L-1-Pyrroline-5-carboxylate:NAD+ oxidoreductase, EC 1.5.1.12
   NAD + 1-Pyrroline-5-carboxylate + 2 H2O <=> H+ + NADH + L-Glutamate  (cytosol)
   Genes: peg_4409

2. L-Glutamine:D-fructose-6-phosphate aminotransferase (hexose, EC 2.6.1.16
   L-Glutamine + D-fructose-6-phosphate <=> D-Glucosamine phosphate + L-Glutamate  (cytosol)
   Genes: peg_2199

3. 4-Aminobutanoate:2-oxoglutarate aminotransferase, EC 2.6.1.19
   2-Oxoglutarate + GABA <=> 4-Oxobutanoate + L-Glutamate  (cytosol)
   Genes: peg_5502

4. L-Glutamate:NAD+ oxidoreductase (deaminating), EC 1.4.1.2, 1.4.1.3, 1.4.1.4
   NAD + H2O + L-Glutamate <=> H+ + 2-Oxoglutarate + NADH + NH3  (cytosol)
   Genes: peg_1179 or peg_2109

5. L-Glutamate:NADP+ oxidoreductase (deaminating), EC 1.4.1.3, 1.4.1.4
   H2O + NADP + L-Glutamate <=> H+ + 2-Oxoglutarate + NADPH + NH3  (cytosol)
   Genes: peg_1179

6. L-Aspartate:2-oxoglutarate aminotransferase, EC 2.6.1.1
   L-Aspartate + 2-Oxoglutarate <=> Oxaloacetate + L-Glutamate  (cytosol)
   Genes: peg_3671 or peg_5334 or peg_2294 or peg_3888

7. L-Glutamate:ammonia ligase (ADP-forming), EC 6.3.1.2
   ATP + NH3 + L-Glutamate => L-Glutamine + H+ + Phosphate + ADP  (cytosol)
   Genes: peg_2799

8. L-aspartate:L-glutamine amido-ligase (AMP-forming), EC 6.3.5.4
   L-Aspartate + L-Glutamine + H2O + ATP => PPi + AMP + L-Asparagine + L-Glutamate  (cytosol)
   Genes: peg_2331

9. L-Glutamate:NADP+ oxidoreductase (transaminating), EC 1.4.1.13
   NADP + 2 L-Glutamate <=> L-Glutamine + H+ + 2-Oxoglutarate + NADPH  (cytosol)
   Genes: peg_3142 and peg_3143

10. L-Asparagine amidohydrolase, EC 3.5.1.1, 3.5.1.38
   H2O + L-Asparagine => L-Aspartate + NH3  (cytosol)
   Genes: peg_5543 or peg_4278 or peg_4833

11. L-Citrulline:L-aspartate ligase (AMP-forming), EC 6.3.4.5
   L-Aspartate + ATP + Citrulline <=> PPi + L-Argininosuccinate + AMP  (cytosol)
   Genes: peg_192

12. N-(L-Argininosuccinate) arginie-lyase, EC 4.3.2.1
   L-Argininosuccinate <=> L-Arginine + Fumarate  (cytosol)
   Genes: peg_5101 or peg_989 or peg_994

13. L-Aspartic acid:oxygen oxidoreductase (deaminating), EC 1.4.3.16, 1.4.3.2
   L-Aspartate + O2 + H2O => Oxaloacetate + H2O2 + NH3  (cytosol)
   Genes: peg_3027

14. Succinate-semialdehyde:NADP+ oxidoreductase, EC 1.2.1.16, 1.2.1.79
   H2O + NADP + 4-Oxobutanoate <=> 2 H+ + Succinate + NADPH  (cytosol)
   Genes: peg_4918 or peg_26 or peg_3778 or peg_5507

15. L-Alanine:NAD+ oxidoreductase (deaminating), EC 1.4.1.1
   NAD + H2O + L-Alanine <=> H+ + Pyruvate + NADH + NH3  (cytosol)
   Genes: peg_1162

Genes: peg_2199, peg_4409, peg_4918, peg_26, peg_3778, peg_5507, peg_5502, peg_5543, peg_4278, peg_4833, peg_192, peg_1179, peg_2109, peg_2799, peg_5101, peg_989, peg_994, peg_2331, peg_1162, peg_3671, peg_5334, peg_2294, peg_3888, peg_3027, peg_3142, peg_3143

Subsystem: Alanine, aspartate and glutamate metabolism